Cardiolipin Biosynthesis CL(18:4(6Z,9Z,12Z,15Z)/16:1(9Z)/18:0/18:2(9Z,12Z)) (SMP0297379)

Organism: Mus musculus
Category: Metabolite Pathway / Metabolic

Summary
Cardiolipin (CL) is an important component of the inner mitochondrial membrane where it constitutes about 20% of the total lipid composition. It is essential for the optimal function of numerous enzymes that are involved in mitochondrial energy metabolism (Wikipedia). Cardiolipin biosynthesis occurs mainly in the mitochondria, but there also exists an alternative synthesis route for CDP-diacylglycerol that takes place in the endoplasmic reticulum. This second route may supplement this pathway. All membrane-localized enzymes are coloured dark green in the image. First, dihydroxyacetone phosphate (or glycerone phosphate) from glycolysis is used by the cytosolic enzyme glycerol-3-phosphate dehydrogenase [NAD(+)] to synthesize sn-glycerol 3-phosphate. Second, the mitochondrial outer membrane enzyme glycerol-3-phosphate acyltransferase esterifies an acyl-group to the sn-1 position of sn-glycerol 3-phosphate to form 1-acyl-sn-glycerol 3-phosphate (lysophosphatidic acid or LPA). Third, the enzyme 1-acyl-sn-glycerol-3-phosphate acyltransferase converts LPA into phosphatidic acid (PA or 1,2-diacyl-sn-glycerol 3-phosphate) by esterifying an acyl-group to the sn-2 position of the glycerol backbone. PA is then transferred to the inner mitochondrial membrane to continue cardiolipin synthesis. Fourth, magnesium-dependent phosphatidate cytidylyltransferase catalyzes the conversion of PA into CDP-diacylglycerol. Fifth, CDP-diacylglycerol--glycerol-3-phosphate 3-phosphatidyltransferase synthesizes phosphatidylglycerophosphate (PGP). Sixth, phosphatidylglycerophosphatase and protein-tyrosine phosphatase dephosphorylates PGP to form phosphatidylglycerol (PG). Last, cardiolipin synthase catalyzes the synthesis of cardiolipin by transferring a phosphatidyl group from a second CDP-diacylglycerol to PG. It requires a divalent metal cation cofactor.

References
PMID 3027100, PMID 3755721, PMID 3015943, PMID 1721057, PMID 16682971, PMID 16141072